Glycerolipid metabolism in Salmonella agona (strain SL483)
Subsystem of Path2Models BMID000000140452, a genome-scale metabolic model of Salmonella agona (strain SL483). It holds 12 reactions and 21 genes.
The model assigns no subsystems; reactions are grouped by the KEGG pathway of their KEGG reaction, so a group may be only a fragment of its pathway. Arrows are two-way because the pipeline did not curate directions.

1. ATP:(R)-glycerate 3-phosphotransferase (MNXR2756_i), EC 2.7.1.31
   H(+) + 3-phospho-D-glycerate + ADP <=> D-glycerate + ATP  (intracellular)
   Genes: SeAg_B0571 or SeAg_B2637 or SeAg_B3100 or MetaCyc_GH9O_3032_MONOMER

2. Digalactosyl-diacylglycerol galactohydrolase (MNXR36039_i), EC 3.2.1.22
   3-[alpha-D-galactosyl-(1->6)-beta-D-galactosyl]-1,2-diacyl-sn-glycerol + H2O <=> D-galactopyranose + 1,2-diacyl-3-beta-D-galactosyl-sn-glycerol  (intracellular)
   Genes: SeAg_B4562

3. ATP:glycerone phosphotransferase (MNXR1537_i), EC 2.7.1.29
   H(+) + ADP + glycerone phosphate <=> ATP + glycerone  (intracellular)

4. glycerol:NAD+ 2-oxidoreductase (MNXR2755_i), EC 1.1.1.1, 1.1.1.14, 1.1.1.287, 1.1.1.6, 1.1.99.22
   H(+) + NADH(2-) + glycerone <=> NAD(+) + alditol  (intracellular)
   Genes: SeAg_B3730 or SeAg_B4356 or MetaCyc_GH9O_4373_MONOMER or MetaCyc_GH9O_5081_MONOMER

5. ATP:glycerol 3-phosphotransferase (MNXR2771_i), EC 2.7.1.30
   H(+) + sn-glycerol 3-phosphate(2-) + ADP <=> ATP + alditol  (intracellular)
   Genes: SeAg_B4332 or MetaCyc_GH9O_5051_MONOMER

6. glycerol:NADP+ 2-oxidoreductase (glycerone-forming) (MNXR6857_i), EC 1.1.1.-, 1.1.1.156
   H(+) + glycerone + NADPH <=> NADP(+) + alditol  (intracellular)
   Genes: SeAg_B3730 or SeAg_B4356

7. sn-glycerol-3-phosphate phosphohydrolase (MNXR2452_i), EC 3.1.3.21
   H2O + sn-glycerol 3-phosphate(2-) <=> alditol + phosphate  (intracellular)
   Genes: SeAg_B4332

8. acyl-CoA:1-acyl-sn-glycerol-3-phosphate 2-O-acyltransferase (MNXR7806_i), EC 2.3.1.51
   a 1,2-diacylglycerol-3-phosphate + CoA <=> 1-acyl-sn-glycerol 3-phosphate + acyl-CoA  (intracellular)
   Genes: SeAg_B3354 or MetaCyc_GH9O_3953_MONOMER

9. acyl-CoA:sn-glycerol-3-phosphate 1-O-acyltransferase (MNXR6027_i), EC 2.3.1.15
   CoA + 1-acyl-sn-glycerol 3-phosphate <=> acyl-CoA + sn-glycerol 3-phosphate(2-)  (intracellular)
   Genes: SeAg_B1995 or SeAg_B3393 or SeAg_B4492 or MetaCyc_GH9O_3992_MONOMER or MetaCyc_GH9O_5207_MONOMER

10. Phosphatidylglycerol:membrane-derived-oligosaccharide-D-glucose glycerophosphotransferase (MNXR59776_i), EC 2.7.8.20
   Diglucosyl-diacylglycerol + sn-glycerol 3-phosphate(2-) <=> Glycerophosphoglycoglycerolipid + 1,2-diacyl-sn-glycerol  (intracellular)
   Genes: SeAg_B4862

11. ATP:1,2-diacylglycerol 3-phosphotransferase (MNXR1417_i), EC 2.7.1.107
   H(+) + a 1,2-diacylglycerol-3-phosphate + ADP <=> ATP + 1,2-diacyl-sn-glycerol  (intracellular)
   Genes: SeAg_B4493 or MetaCyc_GH9O_5208_MONOMER

12. 1,2-diacyl-sn-glycerol 3-phosphate phosphohydrolase (MNXR4097_i), EC 3.1.3.4, 3.1.3.81
   1,2-diacyl-sn-glycerol + phosphate <=> a 1,2-diacylglycerol-3-phosphate + H2O  (intracellular)
   Genes: SeAg_B4493